Path2Models BMID000000142638: Methane metabolism
Organism: Mycobacterium tuberculosis (strain CCDC5079)
28 reactions and 40 genes.
The model assigns no subsystems; reactions are grouped by the KEGG pathway of their KEGG reaction, so a group may be only a fragment of its pathway. Arrows are two-way because the pipeline did not curate directions.

1. D-fructose-1,6-bisphosphate D-glyceraldehyde-3-phosphate-lyase (glycerone-phosphate-forming), EC 4.1.2.13
   D-fructofuranose 1,6-bisphosphate(4-) <=> D-glyceraldehyde 3-phosphate + glycerone phosphate  (intracellular)
   Genes: CCDC5079_0339

2. ATP:D-fructose-6-phosphate 1-phosphotransferase, EC 2.7.1.11
   H(+) + D-fructofuranose 1,6-bisphosphate(4-) + ADP <=> ATP + beta-D-fructofuranose 6-phosphate(2-)  (intracellular)
   Genes: CCDC5079_1877 or CCDC5079_2765 or CCDC5079_1016

3. D-Fructose-1,6-bisphosphate 1-phosphohydrolase, EC 3.1.3.11
   H2O + D-fructofuranose 1,6-bisphosphate(4-) <=> beta-D-fructofuranose 6-phosphate(2-) + phosphate  (intracellular)
   Genes: CCDC5079_1016 or CCDC5079_1877 or CCDC5079_2765

4. (S)-malate:NAD+ oxidoreductase, EC 1.1.1.299, 1.1.1.37, 1.1.1.38
   H(+) + NADH(2-) + oxaloacetate <=> NAD(+) + (S)-malate  (intracellular)
   Genes: CCDC5079_1147

5. 3-Phospho-D-glycerate:NAD+ 2-oxidoreductase, EC 1.1.1.95
   H(+) + NADH(2-) + 3-phospho-hydroxypyruvate <=> 3-phospho-D-glycerate + NAD(+)  (intracellular)
   Genes: CCDC5079_0674 or CCDC5079_2751

6. 2-Phospho-D-glycerate 2,3-phosphomutase, EC 5.4.2.1, 5.4.2.4
   3-phospho-D-glycerate <=> 2-phospho-D-glycerate  (intracellular)
   Genes: CCDC5079_0458 or CCDC5079_2065 or CCDC5079_2237 or CCDC5079_2966 or CCDC5079_3567

7. 2-phospho-D-glycerate hydro-lyase (phosphoenolpyruvate-forming), EC 4.2.1.11
   H2O + phosphoenolpyruvate <=> 2-phospho-D-glycerate  (intracellular)
   Genes: CCDC5079_0946

8. S-(hydroxymethyl)glutathione dehydrogenase, EC 1.-.-.-, 1.1.1.284
   H(+) + NADH(2-) + S-formylglutathionate(1-) <=> S-(hydroxymethyl)glutathione(1-) + NAD(+)  (intracellular)
   Genes: CCDC5079_0704 or CCDC5079_2842

9. methanol:NAD+ oxidoreductase, EC 1.1.1.244
   H(+) + NADH(2-) + formaldehyde <=> methanol + NAD(+)  (intracellular)
   Genes: CCDC5079_1764

10. Methanol:oxygen oxidereductase, EC 1.1.3.13
   hydrogen peroxide + formaldehyde <=> methanol + dioxygen  (intracellular)
   Genes: CCDC5079_1764

11. methanol:ferricytochrome-c oxidoreductase, EC 1.1.2.7
   2 H(+) + 2 ferrocytochrome c + formaldehyde <=> methanol + 2 ferricytochrome c  (intracellular)
   Genes: CCDC5079_1764

12. 3-Phosphoserine:2-oxoglutarate aminotransferase, EC 2.6.1.52
   2-oxoglutarate + O-phospho-L-serine <=> 3-phospho-hydroxypyruvate + L-glutamate  (intracellular)
   Genes: CCDC5079_0815

13. L-glutamate:coenzyme F420-0 ligase (GDP-forming), EC 6.3.2.31
   H(+) + F420-0(2-) + GTP + L-glutamate <=> H(+) + coenzyme F420-1(3-) + GDP(2-) + phosphate  (intracellular)
   Genes: CCDC5079_3010

14. L-glutamate:coenzyme F420-1 ligase (GDP-forming), EC 6.3.2.34
   H(+) + coenzyme F420-1(3-) + GTP + L-glutamate <=> H(+) + GDP(2-) + coenzyme gamma-F420-2(4-) + phosphate  (intracellular)
   Genes: CCDC5079_3010

15. O-phospho-L-serine phosphohydrolase, EC 3.1.3.2, 3.1.3.26, 3.1.3.3, 3.1.3.8
   H2O + O-phospho-L-serine <=> L-serine + phosphate  (intracellular)
   Genes: CCDC5079_2799

16. 5,10-Methylenetetrahydrofolate:glycine hydroxymethyltransferase, EC 2.1.2.1
   (6R)-5,10-methylenetetrahydrofolate + H2O + glycine <=> L-serine + (6S)-5,6,7,8-tetrahydrofolate  (intracellular)
   Genes: CCDC5079_0063 or CCDC5079_1009 or CCDC5079_2046

17. 5,10-methylenetetrahydromethanopterin:glycine hydroxymethyltransferase, EC 2.1.2.-, 2.1.2.1
   H2O + glycine + 5,10-methylenetetrahydromethanopterin(3-) <=> L-serine + 5,6,7,8-tetrahydromethanopterin(3-)  (intracellular)
   Genes: CCDC5079_0063 or CCDC5079_1009

18. carbon monoxide dehydrogenase/acetyl-CoA synthase (CODH/ACS), EC 1.2.7.4, 1.2.99.2, 2.1.1.245, 2.3.1.-, 2.3.1.169
   H(+) + acetyl-CoA(4-) + 5,6,7,8-tetrahydromethanopterin(3-) <=> CoA + 5-methyl-5,6,7,8-tetrahydromethanopterin + carbon monoxide(1+)  (intracellular)
   Genes: CCDC5079_0350 or CCDC5079_0351 or CCDC5079_0352

19. carbon-monoxide,water:ferredoxin oxidoreductase, EC 1.2.7.4
   CO(2) + reduced ferredoxin <=> oxidized ferredoxin + H2O + carbon monoxide(1+)  (intracellular)
   Genes: CCDC5079_0350 or CCDC5079_0351 or CCDC5079_0352

20. pyruvate:ferredoxin 2-oxidoreductase (CoA-acetylating), EC 1.2.7.-, 1.2.7.1
   H(+) + CO(2) + reduced ferredoxin + acetyl-CoA(4-) <=> CoA + oxidized ferredoxin + pyruvate  (intracellular)
   Genes: CCDC5079_0434 or CCDC5079_0735 or CCDC5079_0778 or CCDC5079_2078 or CCDC5079_2299 or CCDC5079_2300 or CCDC5079_2301 or CCDC5079_3051

21. ATP:pyruvate,water phosphotransferase, EC 2.7.9.2
   H2O + pyruvate + ATP <=> 2 H(+) + AMP + phosphoenolpyruvate + phosphate  (intracellular)
   Genes: CCDC5079_1494

22. phosphate:oxaloacetate carboxy-lyase (adding phosphate;phosphoenolpyruvate-forming), EC 4.1.1.31
   H(+) + oxaloacetate + phosphate <=> CO(2) + H2O + phosphoenolpyruvate  (intracellular)
   Genes: CCDC5079_0196

23. L-Serine:glyoxylate aminotransferase, EC 2.6.1.45
   L-serine + glyoxylate <=> glycine + 3-hydroxypyruvate  (intracellular)
   Genes: CCDC5079_0063 or CCDC5079_1009

24. acetyl-CoA:phosphate acetyltransferase, EC 2.3.1.8
   CoA + acetyl phosphate(2-) <=> acetyl-CoA(4-) + phosphate  (intracellular)
   Genes: CCDC5079_0382

25. Acetate:CoA ligase (AMP-forming), EC 6.2.1.1
   diphosphate(3-) + AMP + acetyl-CoA(4-) <=> CoA + acetate + ATP  (intracellular)
   Genes: CCDC5079_3397

26. ATP:acetate phosphotransferase, EC 2.7.2.1, 2.7.2.15
   acetyl phosphate(2-) + ADP <=> acetate + ATP  (intracellular)
   Genes: CCDC5079_0383

27. (2S)-lactyl-2-diphospho-5'-guanosine:7,8-didemethyl-8-hydroxy-5-deazariboflavin lactylphosphotransferase, EC 2.7.8.28
   H(+) + GMP(3-) + F420-0(2-) <=> 7,8-didemethyl-8-hydroxy-5-deazariboflavin + L-lactyl-2-diphospho-5'-guanosine  (intracellular)
   Genes: CCDC5079_3009

28. GTP:2-phospho-L-lactate guanylyltransferase, EC 2.7.7.68
   H(+) + (2S)-2-phospholactate + GTP <=> diphosphate(3-) + L-lactyl-2-diphospho-5'-guanosine  (intracellular)
   Genes: CCDC5079_2739

Genes: CCDC5079_0339, CCDC5079_0946, CCDC5079_0458, CCDC5079_2065, CCDC5079_2237, CCDC5079_2966, CCDC5079_3567, CCDC5079_1877, CCDC5079_2765, CCDC5079_1016, CCDC5079_3397, CCDC5079_1147, CCDC5079_0674, CCDC5079_2751, CCDC5079_0815, CCDC5079_2799, CCDC5079_0063, CCDC5079_1009, CCDC5079_2046, CCDC5079_0382, CCDC5079_0383, CCDC5079_0350, CCDC5079_0351, CCDC5079_0352, CCDC5079_0704, CCDC5079_2842, CCDC5079_3009, CCDC5079_2739, CCDC5079_3010, CCDC5079_1764, CCDC5079_0434, CCDC5079_0735, CCDC5079_0778, CCDC5079_2078, CCDC5079_2299, CCDC5079_2300, CCDC5079_2301, CCDC5079_3051, CCDC5079_0196, CCDC5079_1494